One subsystem of Bifidobacterium_12 (cgj-tang/MAMBO_MCMC_run), a genome-scale metabolic model of an organism or community that the file does not name: 9 reactions and 8 genes.
The model file names no subsystems; reactions are grouped by the subsystem or pathway that their identifiers have in BiGG, VMH, KEGG or MetaCyc, so a group may be only a fragment of its pathway.

- H2O + N-Succinyl-L-2,6-diaminopimelate <=> Succinate + LL-2,6-Diaminopimelate in the cytosol_0. N-Succinyl-LL-2,6-diaminoheptanedioate amidohydrolase (EC 3.5.1.18), encoded by kb|g.1371.peg.1034.
- LL-2,6-Diaminopimelate <=> meso-2,6-Diaminopimelate in the cytosol_0. LL-2,6-Diaminoheptanedioate 2-epimerase (EC 5.1.1.7), encoded by kb|g.1371.peg.407.
- H+ + meso-2,6-Diaminopimelate => CO2 + L-Lysine in the cytosol_0. meso-2,6-Diaminoheptanedioate carboxy-lyase (EC 4.1.1.20), encoded by kb|g.1371.peg.256.
- ATP + meso-2,6-Diaminopimelate + UDP-N-acetylmuramoyl-L-alanyl-D-glutamate => ADP + Phosphate + H+ + UDP-N-acetylmuramoyl-L-alanyl-D-gamma-glutamyl-meso-2-6-diaminopimelate in the cytosol_0. UDP-N-acetylmuramoyl-L-alanyl-D-glutamate:meso-2,6- (EC 6.3.2.13), encoded by unknown gene.
- ATP + Ala-Ala + UDP-N-acetylmuramoyl-L-alanyl-D-gamma-glutamyl-meso-2-6-diaminopimelate => ADP + Phosphate + H+ + UDP-N-acetylmuramoyl-L-alanyl-D-glutamyl-6-carboxy-L-lysyl-D-alanyl- D-alanine in the cytosol_0. UDP-N-acetylmuramoyl-L-alanyl-D-glutamyl-meso-2,6- (EC 6.3.2.10, 6.3.2.15), encoded by kb|g.1371.peg.893.
- 2-Oxoglutarate + N-Succinyl-L-2,6-diaminopimelate <=> L-Glutamate + N-Succinyl-L-2-amino-6-oxopimelate in the cytosol_0. N-Succinyl-L-2,6-diaminoheptanedioate:2-ocoglytarate (EC 2.6.1.17), encoded by (kb|g.1371.peg.345) or (kb|g.1371.peg.1065).
- H2O + Succinyl-CoA + tetrahydrodipicolinate <=> CoA + N-Succinyl-L-2-amino-6-oxopimelate in the cytosol_0. Succinyl-CoA:2,3,4,5-tetrahydropyridine-2,6-dicarboxylate (EC 2.3.1.117), encoded by kb|g.1371.peg.1738.
- L-2-Amino-6-oxopimelate => H2O + H+ + tetrahydrodipicolinate in the cytosol_0. rxn03012 (EC 3.5.99.-), encoded by unknown gene.
- NADP + tetrahydrodipicolinate <=> NADPH + H+ + Dihydrodipicolinate in the cytosol_0. 2,3,4,5-Tetrahydrodipicolinate:NADP+ oxidoreductase (EC 1.3.1.26), encoded by kb|g.1371.peg.347.

Subsystem: Lysine biosynthesis